Biotin metabolism in Helicobacter cinaedi ATCC BAA-847
Subsystem of Path2Models BMID000000142309, a genome-scale metabolic model of Helicobacter cinaedi ATCC BAA-847. It holds 17 reactions and 16 genes.
The model assigns no subsystems; reactions are grouped by the KEGG pathway of their KEGG reaction, so a group may be only a fragment of its pathway. Arrows are two-way because the pipeline did not curate directions.

reaction | equation | compartment | EC | gene rule | PMID
MNXR48741_i: Biotinyl-5'-AMP:apo-[carboxylase] ligase (AMP-forming) | H(+) + AMP + Holo-[carboxylase] <-> biotinyl-5'-AMP + Apo-[carboxylase] | intracellular | 6.3.4.10, 6.3.4.11, 6.3.4.15, 6.3.4.9 | HCBAA847_1306 | -
MNXR934_i: biotin:CoA ligase (AMP-forming) | H(+) + ATP + biotin <-> diphosphate(3-) + biotinyl-5'-AMP | intracellular | 6.2.1.11, 6.3.4.10, 6.3.4.11, 6.3.4.15, 6.3.4.9 | HCBAA847_1306 | -
MNXR1455_i: 7,8-Diaminononanoate:carbon-dioxide cyclo-ligase | 3 H(+) + dethiobiotin(1-) + ADP + phosphate <-> 7,8-diaminononanoate cation + CO(2) + ATP | intracellular | 6.3.3.3 | HCBAA847_2294 | -
MNXR733_i: 6-Carboxyhexanoyl-CoA:L-alanine C-carboxyhexanoyltransferase (decarboxylating) | H(+) + L-alanine zwitterion + pimeloyl-CoA(5-) <-> 8-amino-7-oxononanoic acid zwitterion + CoA + CO(2) | intracellular | 2.3.1.47 | HCBAA847_2296 | -
MNXR700_i: S-Adenosyl-L-methionine:8-amino-7-oxononanoate aminotransferase | 8-amino-7-oxononanoic acid zwitterion + S-adenosyl-L-methionine <-> 7,8-diaminononanoate cation + S-adenosyl-4-methylthio-2-oxobutanoate | intracellular | 2.6.1.62 | HCBAA847_2295 | -
MNXR61376_i: RXN-11484.c | 8-amino-7-oxononanoic acid zwitterion + CO(2) + holo-[acyl-carrier protein] <-> Pimelyl-[acyl-carrier protein] + L-alanine zwitterion | intracellular | 2.3.1.47 | HCBAA847_2296 | -
MNXR9407_i: pimelyl-[acyl-carrier protein] methyl ester hydrolase | Pimelyl-[acyl-carrier protein] + methanol <-> Pimelyl-[acyl-carrier protein] methyl ester + H2O | intracellular | 3.1.1.85 | HCBAA847_2297 | -
MNXR61374_i: pimelyl-[acyl-carrier protein]-methyl-ester:NADP+ oxidoreductase | H(+) + NADPH + Enoylpimeloyl-[acp] methyl ester <-> Pimelyl-[acyl-carrier protein] methyl ester + NADP(+) | intracellular | 1.3.1.10 | HCBAA847_2187 | -
MNXR61368_i: 3-hydroxyglutaryl-[acp]-methyl-ester:NADP+ oxidoreductase | H(+) + NADPH + 3-Ketoglutaryl-[acp] methyl ester <-> NADP(+) + 3-Hydroxyglutaryl-[acp] methyl ester | intracellular | 1.1.1.100 | HCBAA847_0016 or HCBAA847_0458 or HCBAA847_0835 or HCBAA847_1231 | -
MNXR61369_i: 3-hydroxyglutaryl-[acp]-methyl-ester hydro-lyase | H2O + Enoylglutaryl-[acp] methyl ester <-> 3-Hydroxyglutaryl-[acp] methyl ester | intracellular | 4.2.1.59 | HCBAA847_0012 or HCBAA847_0013 or HCBAA847_2329 | -
MNXR61370_i: glutaryl-[acp]-methyl-ester:NADP+ oxidoreductase | H(+) + NADPH + Enoylglutaryl-[acp] methyl ester <-> NADP(+) + Glutaryl-[acp] methyl ester | intracellular | 1.3.1.10 | HCBAA847_2187 | -
MNXR61371_i: glutaryl-[acp]-methyl-ester:malonyl-[acyl-carrier protein] C-acyltransferase (decarboxylating) | CO(2) + holo-[acyl-carrier protein] + 3-Ketopimeloyl-[acp] methyl ester <-> carboxyacetyl-[acyl-carrier protein] + Glutaryl-[acp] methyl ester | intracellular | 2.3.1.179, 2.3.1.41 | HCBAA847_0456 | -
MNXR61181_i: S-adenosyl-L-methionine:malonyl-CoA O-methyltransferase | H(+) + S-adenosyl-L-homocysteine + Malonyl-[acp] methyl ester <-> S-adenosyl-L-methionine + carboxyacetyl-[acyl-carrier protein] | intracellular | 2.1.1.197 | HCBAA847_2298 | -
MNXR59220_i: dethiobiotin:sulfur sulfurtransferase | 2 H(+) + dethiobiotin(1-) + 2 S-adenosyl-L-methionine + 2 e(-) + a sulfur acceptor <-> biotin + 2 5'-deoxyadenosine + 2 L-methionine zwitterion | intracellular | 2.8.1.6 | HCBAA847_1092 | -
MNXR61367_i: malonyl-[acyl-carrier protein]-methyl-ester:malonyl-[acyl-carrier protein] C-acyltransferase | CO(2) + holo-[acyl-carrier protein] + 3-Ketoglutaryl-[acp] methyl ester <-> carboxyacetyl-[acyl-carrier protein] + Malonyl-[acp] methyl ester | intracellular | 2.3.1.179, 2.3.1.41 | HCBAA847_0456 | -
MNXR61372_i: 3-hydroxypimeloyl-[acp]-methyl-ester:NADP+ oxidoreductase | H(+) + NADPH + 3-Ketopimeloyl-[acp] methyl ester <-> NADP(+) + 3-Hydroxypimeloyl-[acp] methyl ester | intracellular | 1.1.1.100 | HCBAA847_0016 or HCBAA847_0458 or HCBAA847_0835 or HCBAA847_1231 | -
MNXR61373_i: 3-hydroxypimeloyl-[acp]-methyl-ester hydro-lyase | H2O + Enoylpimeloyl-[acp] methyl ester <-> 3-Hydroxypimeloyl-[acp] methyl ester | intracellular | 4.2.1.59 | HCBAA847_0012 or HCBAA847_0013 or HCBAA847_2329 | -